A KEGG organism pathway
Organism: Ammonicoccus fulvus (Prokaryotes > Bacteria > Actinomycetota > Ammonicoccus) (part 2 of 2)
Projected from a reference pathway through KEGG orthologs, so not all of it need apply to this organism.

[Reaction sequence 13 (genes listed for only part of it)]
(3) New starting compound: Glycine => Iminoglycine. Glycine + Oxygen <=> Iminoglycine + Hydrogen peroxide (R07463, EC 1.4.3.19). Catalysed by glycine oxidase: thiO (AADG42_11385).
(4) 1-Deoxy-D-xylulose 5-phosphate + Iminoglycine + Thiocarboxy-[sulfur-carrier protein] => 2-[(2R,5Z)-2-Carboxy-4-methylthiazol-5(2H)-ylidene]ethyl phosphate. 1-Deoxy-D-xylulose 5-phosphate + Iminoglycine + Thiocarboxy-[sulfur-carrier protein] <=> 2-[(2R,5Z)-2-Carboxy-4-methylthiazol-5(2H)-ylidene]ethyl phosphate + Sulfur-carrier protein + 2 H2O (R10247, EC 2.8.1.10). Catalysed by thiazole synthase: AADG42_11375.
(5) 2-[(2R,5Z)-2-Carboxy-4-methylthiazol-5(2H)-ylidene]ethyl phosphate => 2-(2-Carboxy-4-methylthiazol-5-yl)ethyl phosphate. Reaction R09977. No gene is listed for this step.
(6) New starting compound: Aminoimidazole ribotide => 4-Amino-2-methyl-5-(phosphooxymethyl)pyrimidine. Aminoimidazole ribotide + S-Adenosyl-L-methionine <=> 4-Amino-2-methyl-5-(phosphooxymethyl)pyrimidine + 5'-Deoxyadenosine + L-Methionine + Formate + CO (R03472, EC 4.1.99.17). Catalysed by phosphomethylpyrimidine synthase: thiC (AADG42_16750).
(7) 4-Amino-2-methyl-5-(phosphooxymethyl)pyrimidine => 4-Amino-5-hydroxymethyl-2-methylpyrimidine diphosphate. ATP + 4-Amino-2-methyl-5-(phosphooxymethyl)pyrimidine <=> ADP + 4-Amino-5-hydroxymethyl-2-methylpyrimidine diphosphate (R04509, EC 2.7.4.7). Catalysed by hydroxymethylpyrimidine/phosphomethylpyrimidine kinase: thiD (AADG42_03245).
(8) 4-Amino-5-hydroxymethyl-2-methylpyrimidine diphosphate + 2-(2-Carboxy-4-methylthiazol-5-yl)ethyl phosphate => Thiamin monophosphate. 4-Amino-5-hydroxymethyl-2-methylpyrimidine diphosphate + 2-(2-Carboxy-4-methylthiazol-5-yl)ethyl phosphate <=> Thiamin monophosphate + Diphosphate + CO2 (R10712, EC 2.5.1.3). Catalysed by thiamine-phosphate pyrophosphorylase: AADG42_03270, AADG42_13865.
(9) Thiamin monophosphate => Thiamin diphosphate. ATP + Thiamin monophosphate <=> ADP + Thiamin diphosphate (R00617, EC 2.7.4.16). Catalysed by thiamine-monophosphate kinase: AADG42_11870.

[Reaction sequence 14 (genes listed for only part of it)]
(1) GTP => (8S)-3',8-Cyclo-7,8-dihydroguanosine 5'-triphosphate. GTP + S-Adenosyl-L-methionine + Reduced acceptor <=> (8S)-3',8-Cyclo-7,8-dihydroguanosine 5'-triphosphate + 5'-Deoxyadenosine + L-Methionine + Acceptor (R09394, EC 4.1.99.22). Catalysed by GTP 3',8-cyclase: moaA (AADG42_07620).
(2) (8S)-3',8-Cyclo-7,8-dihydroguanosine 5'-triphosphate => Precursor Z. (8S)-3',8-Cyclo-7,8-dihydroguanosine 5'-triphosphate + H2O <=> Precursor Z + Diphosphate (R11372, EC 4.6.1.17). Catalysed by cyclic pyranopterin monophosphate synthase: moaC (AADG42_05705).
(3) Precursor Z => Molybdopterin. Precursor Z + 2 Thiocarboxy-[sulfur-carrier protein] <=> Molybdopterin + 2 Sulfur-carrier protein (R09395, EC 2.8.1.12). Catalysed by molybdopterin synthase catalytic subunit: AADG42_08245.
(4) Molybdopterin => Adenylated molybdopterin. Reaction R09726. No gene is listed for this step.
(5) Adenylated molybdopterin => Molybdoenzyme molybdenum cofactor. Adenylated molybdopterin + Molybdate <=> Molybdoenzyme molybdenum cofactor + AMP + H2O (R09735, EC 2.10.1.1). Catalysed by molybdopterin molybdotransferase: glp (AADG42_05700).

[Reaction sequence 15 (genes listed for only part of it)]
(1) Tetrahydrofolate => 5,10-Methylenetetrahydrofolate. 5,10-Methylenetetrahydrofolate + Glycine + H2O <=> Tetrahydrofolate + L-Serine (R00945, EC 2.1.2.1). Catalysed by glycine hydroxymethyltransferase: AADG42_05375.
(2) 5,10-Methylenetetrahydrofolate <=> 5,10-Methenyltetrahydrofolate. 5,10-Methylenetetrahydrofolate + NADP+ <=> 5,10-Methenyltetrahydrofolate + NADPH (R01220, EC 1.5.1.5). Catalysed by methylenetetrahydrofolate dehydrogenase (NADP+) / methenyltetrahydrofolate cyclohydrolase: AADG42_16055.
(3) 5,10-Methenyltetrahydrofolate <=> 10-Formyltetrahydrofolate. 5,10-Methenyltetrahydrofolate + H2O <=> 10-Formyltetrahydrofolate + H+ (R01655, EC 3.5.4.9). Catalysed by methylenetetrahydrofolate dehydrogenase (NADP+) / methenyltetrahydrofolate cyclohydrolase: AADG42_16055.
(4) 10-Formyltetrahydrofolate => Tetrahydrofolate. Reaction R00943. No gene is listed for this step.

[Further reactions]
* Cobalt-sirohydrochlorin => Cobalt-factor III. Cobalt-sirohydrochlorin + S-Adenosyl-L-methionine <=> Cobalt-factor III + S-Adenosyl-L-homocysteine (R05808, EC 2.1.1.151). Catalysed by precorrin-2 C20-methyltransferase / precorrin-3B C17-methyltransferase: AADG42_04810.
* Cobalt-precorrin 4 => Cobalt-precorrin 5A. Cobalt-precorrin 4 + S-Adenosyl-L-methionine <=> Cobalt-precorrin 5A + S-Adenosyl-L-homocysteine (R05810, EC 2.1.1.271). Catalysed by precorrin-4/cobalt-precorrin-4 C11-methyltransferase: cobM.
* Cobalt-dihydro-precorrin 6 => Cobalt-precorrin 7. Cobalt-dihydro-precorrin 6 + S-Adenosyl-L-methionine <=> Cobalt-precorrin 7 + S-Adenosyl-L-homocysteine + CO2 (R07774, EC 2.1.1.196). Catalysed by precorrin-6B C5,15-methyltransferase / cobalt-precorrin-6B C5,C15-methyltransferase: cbiE.
* Cobalt-precorrin 7 => Cobalt-precorrin 8. Cobalt-precorrin 7 + S-Adenosyl-L-methionine <=> Cobalt-precorrin 8 + S-Adenosyl-L-homocysteine (R07775, EC 2.1.1.289). Catalysed by precorrin-6B C5,15-methyltransferase / cobalt-precorrin-6B C5,C15-methyltransferase: cbiE.
* Cobalt-precorrin 8 <=> Cobyrinate (R05814, EC 5.4.99.60). Catalysed by precorrin-8X/cobalt-precorrin-8 methylmutase: AADG42_04815.
* Cobyrinate => Cob(II)yrinate a,c diamide. Cobyrinate + 2 L-Glutamine + 2 ATP + 2 H2O <=> Cob(II)yrinate a,c diamide + 2 L-Glutamate + 2 ADP + 2 Orthophosphate (R05815, EC 6.3.5.11). Catalysed by cobyrinic acid a,c-diamide synthase: AADG42_04765.
* Malonyl-[acp] methyl ester => 3-Ketoglutaryl-[acp] methyl ester. Malonyl-[acp] methyl ester + Malonyl-[acyl-carrier protein] <=> 3-Ketoglutaryl-[acp] methyl ester + CO2 + Acyl-carrier protein (R10115, EC 2.3.1.179). Catalysed by 3-oxoacyl-[acyl-carrier-protein] synthase II: fabF (AADG42_13075).
* 3-Ketoglutaryl-[acp] methyl ester => 3-Hydroxyglutaryl-[acp] methyl ester. 3-Ketoglutaryl-[acp] methyl ester + NADPH + H+ <=> 3-Hydroxyglutaryl-[acp] methyl ester + NADP+ (R10116, EC 1.1.1.100). Catalysed by 3-oxoacyl-[acyl-carrier protein] reductase: fabG (AADG42_07630), AADG42_10490, AADG42_13460.
* Glutaryl-[acp] methyl ester => 3-Ketopimeloyl-[acp] methyl ester. Glutaryl-[acp] methyl ester + Malonyl-[acyl-carrier protein] <=> 3-Ketopimeloyl-[acp] methyl ester + CO2 + Acyl-carrier protein (R10119, EC 2.3.1.179). Catalysed by 3-oxoacyl-[acyl-carrier-protein] synthase II: fabF.
* 3-Ketopimeloyl-[acp] methyl ester => 3-Hydroxypimeloyl-[acp] methyl ester. 3-Ketopimeloyl-[acp] methyl ester + NADPH + H+ <=> 3-Hydroxypimeloyl-[acp] methyl ester + NADP+ (R10120, EC 1.1.1.100). Catalysed by 3-oxoacyl-[acyl-carrier protein] reductase: fabG, AADG42_10490, AADG42_13460.
* 2,5-Diamino-6-(5-phospho-D-ribosylamino)pyrimidin-4(3H)-one => 5-Amino-6-(5'-phosphoribosylamino)uracil. 2,5-Diamino-6-(5-phospho-D-ribosylamino)pyrimidin-4(3H)-one + H2O <=> 5-Amino-6-(5'-phosphoribosylamino)uracil + Ammonia (R03459, EC 3.5.4.26). Catalysed by diaminohydroxyphosphoribosylaminopyrimidine deaminase / 5-amino-6-(5-phosphoribosylamino)uracil reductase: ribD (AADG42_13785).
* 5-Amino-6-(5'-phosphoribosylamino)uracil => 5-Amino-6-(5'-phospho-D-ribitylamino)uracil. 5-Amino-6-(5'-phospho-D-ribitylamino)uracil + NADP+ <=> 5-Amino-6-(5'-phosphoribosylamino)uracil + NADPH + H+ (R03458, EC 1.1.1.193). Catalysed by diaminohydroxyphosphoribosylaminopyrimidine deaminase / 5-amino-6-(5-phosphoribosylamino)uracil reductase: ribD.
* 5-Amino-6-(1-D-ribitylamino)uracil + L-3,4-Dihydroxybutan-2-one 4-phosphate => 6,7-Dimethyl-8-(D-ribityl)lumazine. 5-Amino-6-(1-D-ribitylamino)uracil + L-3,4-Dihydroxybutan-2-one 4-phosphate <=> 6,7-Dimethyl-8-(D-ribityl)lumazine + 2 H2O + Orthophosphate (R04457, EC 2.5.1.78). Catalysed by 6,7-dimethyl-8-ribityllumazine synthase: ribH (AADG42_13770).
* 6,7-Dimethyl-8-(D-ribityl)lumazine => Riboflavin. 2 6,7-Dimethyl-8-(D-ribityl)lumazine <=> Riboflavin + 5-Amino-6-(1-D-ribitylamino)uracil (R00066, EC 2.5.1.9). Catalysed by riboflavin synthase: AADG42_13780.
* Riboflavin => FMN. ATP + Riboflavin <=> ADP + FMN (R00549, EC 2.7.1.26). Catalysed by riboflavin kinase / FMN adenylyltransferase: AADG42_07865.
* FMN => FAD. ATP + FMN <=> Diphosphate + FAD (R00161, EC 2.7.7.2). Catalysed by riboflavin kinase / FMN adenylyltransferase: AADG42_07865.
* 2-Methoxy-6-all-trans-polyprenyl-1,4-benzoquinol => 5-Methoxy-2-methyl-3-(all-trans-polyprenyl)benzene-1,4-diol. S-Adenosyl-L-methionine + 2-Methoxy-6-all-trans-polyprenyl-1,4-benzoquinol <=> S-Adenosyl-L-homocysteine + 5-Methoxy-2-methyl-3-(all-trans-polyprenyl)benzene-1,4-diol (R09737, EC 2.1.1.201). Catalysed by demethylmenaquinone methyltransferase / 2-methoxy-6-polyprenyl-1,4-benzoquinol methylase: AADG42_17030.
* 3-Hydroxyanthranilate => 2-Amino-3-carboxymuconate semialdehyde. 3-Hydroxyanthranilate + Oxygen <=> 2-Amino-3-carboxymuconate semialdehyde (R02665, EC 1.13.11.6). Catalysed by 3-hydroxyanthranilate 3,4-dioxygenase: AADG42_06125, AADG42_09615.
* D-Fructose 6-phosphate => D-Mannose 6-phosphate. D-Mannose 6-phosphate <=> D-Fructose 6-phosphate (R00772, EC 5.3.1.8). Catalysed by mannose-6-phosphate isomerase: manA (AADG42_05445).
* 7,8-Dihydroneopterin => 6-(Hydroxymethyl)-7,8-dihydropterin. 7,8-Dihydroneopterin <=> Glycolaldehyde + 6-(Hydroxymethyl)-7,8-dihydropterin (R03504, EC 4.1.2.25). Catalysed by 7,8-dihydroneopterin aldolase/epimerase/oxygenase: folB (AADG42_04865).
* 6-(Hydroxymethyl)-7,8-dihydropterin => Dihydropteroate. 6-(Hydroxymethyl)-7,8-dihydropterin + 4-Aminobenzoate <=> Dihydropteroate + H2O (R03066, EC 2.5.1.15). Catalysed by dihydropteroate synthase: folP (AADG42_04860), folP (AADG42_14055).
* 6-Hydroxymethyl-7,8-dihydropterin diphosphate => Dihydropteroate. 6-Hydroxymethyl-7,8-dihydropterin diphosphate + 4-Aminobenzoate <=> Diphosphate + Dihydropteroate (R03067, EC 2.5.1.15). Catalysed by dihydropteroate synthase: folP.
* Dihydropteroate => Dihydrofolate. ATP + Dihydropteroate + L-Glutamate <=> ADP + Orthophosphate + Dihydrofolate (R02237, EC 6.3.2.12, 6.3.2.17). Catalysed by dihydrofolate synthase / folylpolyglutamate synthase: AADG42_06870.
* Dihydrofolate <=> Tetrahydrofolate. Tetrahydrofolate + NAD+ <=> Dihydrofolate + NADH + H+ (R00936, EC 1.5.1.3). Catalysed by dihydrofolate reductase: AADG42_06395.
* Dihydrofolate <=> Tetrahydrofolate. Tetrahydrofolate + NADP+ <=> Dihydrofolate + NADPH + H+ (R00939, EC 1.5.1.3). Catalysed by dihydrofolate reductase: AADG42_06395.
* D-Glucose 1-phosphate => UDP-glucose. UTP + D-Glucose 1-phosphate <=> Diphosphate + UDP-glucose (R00289, EC 2.7.7.9). Catalysed by UTP--glucose-1-phosphate uridylyltransferase: AADG42_05660.
* UDP-glucose => UDP-glucuronate. UDP-glucose + H2O + 2 NAD+ <=> UDP-glucuronate + 2 NADH + 2 H+ (R00286, EC 1.1.1.22). Catalysed by UDPglucose 6-dehydrogenase: AADG42_05255.
* 2-Oxo-3-hydroxy-4-phosphobutanoate <=> O-Phospho-4-hydroxy-L-threonine. O-Phospho-4-hydroxy-L-threonine + 2-Oxoglutarate <=> 2-Oxo-3-hydroxy-4-phosphobutanoate + L-Glutamate (R05085, EC 2.6.1.52). Catalysed by phosphoserine aminotransferase: serC (AADG42_05560).
* Pyridoxine phosphate => Pyridoxal phosphate. Pyridoxine phosphate + Oxygen <=> Hydrogen peroxide + Pyridoxal phosphate (R00278, EC 1.4.3.5). Catalysed by pyridoxamine 5'-phosphate oxidase: pdxH (AADG42_05565).
* 2-Dehydropantoate => (R)-Pantoate. (R)-Pantoate + NADP+ <=> 2-Dehydropantoate + NADPH + H+ (R02472, EC 1.1.1.169). Catalysed by 2-dehydropantoate 2-reductase: AADG42_15760.
* (2S)-2-Phospholactate => (2S)-Lactyl-2-diphospho-5'-guanosine. (2S)-2-Phospholactate + GTP <=> (2S)-Lactyl-2-diphospho-5'-guanosine + Diphosphate (R09397, EC 2.7.7.68). Catalysed by 2-phospho-L-lactate/phosphoenolpyruvate guanylyltransferase: cofC (AADG42_11900).
* (2S)-Lactyl-2-diphospho-5'-guanosine + 7,8-Didemethyl-8-hydroxy-5-deazariboflavin => Coenzyme F420-0. 7,8-Didemethyl-8-hydroxy-5-deazariboflavin + (2S)-Lactyl-2-diphospho-5'-guanosine <=> Coenzyme F420-0 + GMP (R09398, EC 2.7.8.28). Catalysed by LPPG:FO 2-phospho-L-lactate transferase: cofD (AADG42_06210).
* L-Valine <=> 3-Methyl-2-oxobutanoic acid. L-Valine + 2-Oxoglutarate <=> 3-Methyl-2-oxobutanoic acid + L-Glutamate (R01214, EC 2.6.1.42). Catalysed by branched-chain amino acid aminotransferase: AADG42_03050, AADG42_11170, AADG42_11975.
* Fe-coproporphyrin III => Heme. Fe-coproporphyrin III + 2 S-Adenosyl-L-methionine <=> Heme + 2 CO2 + 2 5'-Deoxyadenosine + 2 L-Methionine (R12002, EC 1.3.98.6). Catalysed by AdoMet-dependent heme synthase: AADG42_00635.
* gamma-L-Glutamyl-L-cysteine => Glutathione. ATP + gamma-L-Glutamyl-L-cysteine + Glycine <=> ADP + Orthophosphate + Glutathione (R00497, EC 6.3.2.3). Catalysed by glutathione synthase: AADG42_14545.
* D-Ribose 5-phosphate + D-Glyceraldehyde 3-phosphate + L-Glutamine => Pyridoxal phosphate. D-Ribose 5-phosphate + D-Glyceraldehyde 3-phosphate + L-Glutamine <=> Pyridoxal phosphate + L-Glutamate + 3 H2O + Orthophosphate (R10089, EC 4.3.3.6). Catalysed by pyridoxal 5'-phosphate synthase pdxS subunit: pdxS (AADG42_12485).
* Chorismate => 4-Amino-4-deoxychorismate. Chorismate + L-Glutamine <=> 4-Amino-4-deoxychorismate + L-Glutamate (R01716, EC 2.6.1.85). Catalysed by para-aminobenzoate synthetase component II: AADG42_02865.
* Heme => Heme O. Heme + H2O + trans,trans-Farnesyl diphosphate <=> Heme O + Diphosphate (R07411, EC 2.5.1.141). Catalysed by heme o synthase: AADG42_13310.
* Heme O => Heme A. Heme O + H2O + 2 Acceptor <=> Heme A + 2 Reduced acceptor (R07412, EC 1.17.99.9). Catalysed by heme a synthase: AADG42_13280.
* GTP => 7,8-Dihydroneopterin 3'-triphosphate. GTP + H2O <=> 7,8-Dihydroneopterin 3'-triphosphate + Formate (R00424, EC 3.5.4.16). Catalysed by GTP cyclohydrolase IA: folE (AADG42_04850).
* 4-Methyl-5-(2-phosphooxyethyl)thiazole + 4-Amino-5-hydroxymethyl-2-methylpyrimidine diphosphate => Thiamin monophosphate. 4-Amino-5-hydroxymethyl-2-methylpyrimidine diphosphate + 4-Methyl-5-(2-phosphooxyethyl)thiazole <=> Diphosphate + Thiamin monophosphate (R03223, EC 2.5.1.3). Catalysed by thiamine-phosphate pyrophosphorylase: AADG42_03270, AADG42_13865.
* NAD+ => NADP+. ATP + NAD+ <=> ADP + NADP+ (R00104, EC 2.7.1.23). Catalysed by NAD+ kinase: AADG42_12170.
* Dihydrofolate <=> Folate. Dihydrofolate + NAD+ <=> Folate + NADH + H+ (R02235, EC 1.5.1.3). Catalysed by dihydrofolate reductase: AADG42_06395.
* Folate => Tetrahydrofolate. Tetrahydrofolate + 2 NAD+ <=> Folate + 2 NADH + 2 H+ (R00937, EC 1.5.1.3). Catalysed by dihydrofolate reductase: AADG42_06395.
* Tetrahydrofolate <=> THF-L-glutamate. ATP + Tetrahydrofolate + L-Glutamate <=> ADP + Orthophosphate + THF-L-glutamate (R00942, EC 6.3.2.17). Catalysed by dihydrofolate synthase / folylpolyglutamate synthase: AADG42_06870.
* Folate => Tetrahydrofolate. Tetrahydrofolate + 2 NADP+ <=> Folate + 2 NADPH + 2 H+ (R00940, EC 1.5.1.3). Catalysed by dihydrofolate reductase: AADG42_06395.
* Dihydrofolate <=> Folate. Dihydrofolate + NADP+ <=> Folate + NADPH + H+ (R02236, EC 1.5.1.3). Catalysed by dihydrofolate reductase: AADG42_06395.
* UDP-glucuronate <=> UDP-D-galacturonate (R01385, EC 5.1.3.6). Catalysed by UDP-glucuronate 4-epimerase: AADG42_03900.
* 4-Amino-5-hydroxymethyl-2-methylpyrimidine => 4-Amino-2-methyl-5-(phosphooxymethyl)pyrimidine. ATP + 4-Amino-5-hydroxymethyl-2-methylpyrimidine <=> ADP + 4-Amino-2-methyl-5-(phosphooxymethyl)pyrimidine (R03471, EC 2.7.1.49). Catalysed by hydroxymethylpyrimidine/phosphomethylpyrimidine kinase: thiD.
* Enzyme N6-(dihydrolipoyl)lysine <=> Enzyme N6-(lipoyl)lysine. Enzyme N6-(dihydrolipoyl)lysine + NAD+ <=> Enzyme N6-(lipoyl)lysine + NADH + H+ (R07618, EC 1.8.1.4). Catalysed by dihydrolipoyl dehydrogenase: lpdA (AADG42_10385), lpdA (AADG42_16035).
* Pyridoxal <=> Pyridoxal phosphate. ATP + Pyridoxal <=> ADP + Pyridoxal phosphate (R00174, EC 2.7.1.35). Catalysed by pyridoxine kinase: pdxY (AADG42_10375).
* L-Methionine => S-Adenosyl-L-methionine. Orthophosphate + Diphosphate + S-Adenosyl-L-methionine <=> ATP + L-Methionine + H2O (R00177, EC 2.5.1.6). Catalysed by S-adenosylmethionine synthetase: metK (AADG42_09535).
* Nicotinamide => Nicotinate. Nicotinamide + H2O <=> Nicotinate + Ammonia (R01268, EC 3.5.1.19). Catalysed by nicotinamidase/pyrazinamidase: AADG42_06335.
* Nicotinate => Nicotinate D-ribonucleotide. Nicotinate D-ribonucleotide + Diphosphate + ADP + Orthophosphate <=> Nicotinate + 5-Phospho-alpha-D-ribose 1-diphosphate + ATP + H2O + H+ (R01724, EC 6.3.4.21). Catalysed by nicotinate phosphoribosyltransferase: AADG42_06340.
* Cob(I)alamin => Cobamide coenzyme. ATP + Cob(I)alamin <=> Triphosphate + Cobamide coenzyme (R01492, EC 2.5.1.17). Catalysed by cob(I)alamin adenosyltransferase: AADG42_08600; cob(I)alamin adenosyltransferase: cobO.
* Pyridoxine <=> Pyridoxine phosphate. ATP + Pyridoxine <=> ADP + Pyridoxine phosphate (R01909, EC 2.7.1.35). Catalysed by pyridoxine kinase: pdxY.
* 3-(4-Hydroxyphenyl)pyruvate => Homogentisate. 3-(4-Hydroxyphenyl)pyruvate + Oxygen <=> Homogentisate + CO2 (R02521, EC 1.13.11.27). Catalysed by 4-hydroxyphenylpyruvate dioxygenase: hppD (AADG42_17890).
* L-Cysteine => [Enzyme]-S-sulfanylcysteine. [Enzyme]-cysteine + L-Cysteine <=> [Enzyme]-S-sulfanylcysteine + L-Alanine (R07460, EC 2.8.1.7). Catalysed by cysteine desulfurase: AADG42_08805, AADG42_10220.
* 7,8-Dihydrobiopterin => Tetrahydrobiopterin. Tetrahydrobiopterin + NADP+ <=> 7,8-Dihydrobiopterin + NADPH + H+ (R11765, EC 1.5.1.3). Catalysed by dihydrofolate reductase: AADG42_06395.
* THF-polyglutamate <=> THF-polyglutamate. ATP + THF-polyglutamate(n) + L-Glutamate <=> ADP + Orthophosphate + THF-polyglutamate(n+1) (R04241, EC 6.3.2.17). Catalysed by dihydrofolate synthase / folylpolyglutamate synthase: AADG42_06870.

[Other genes on the map]
* folK (AADG42_04870): (GenBank) 2-amino-4-hydroxy-6-hydroxymethyldihydropteridine diphosphokinase [K00950; EC 2.7.6.3]

The pathway described above: Biosynthesis of cofactors - Ammonicoccus fulvus
KEGG pathway afuv01240

[Modules complete in this genome]
* Adenine ribonucleotide biosynthesis, IMP => ADP,ATP (M00049)
* Pyrimidine ribonucleotide biosynthesis, UMP => UDP/UTP,CDP/CTP (M00052)
* NAD biosynthesis, aspartate => quinolinate => NAD (M00115)
* Coenzyme A biosynthesis, pantothenate => CoA (M00120)
* Heme biosynthesis, plants and bacteria, glutamate => heme (M00121)
* Siroheme biosynthesis, glutamyl-tRNA => siroheme (M00846)
* Lipoic acid biosynthesis, plants and bacteria, octanoyl-ACP => dihydrolipoyl-E2/H (M00881)
* Heme biosynthesis, bacteria, glutamyl-tRNA => coproporphyrin III => heme (M00926)
